PWY-8187 in an organism or community that the file does not name
Subsystem of ER (cumbof/muODE), a genome-scale metabolic model of an organism or community that the file does not name. It holds 8 reactions and 2 genes.

- H2O + L-Arginine => NH3 + Citrulline in the cytosol. L-Arginine iminohydrolase (EC 3.5.3.6), no gene assigned.
- Carbamoylphosphate + Ornithine => Phosphate + H+ + Citrulline in the cytosol. Carbamoyl-phosphate:L-ornithine carbamoyltransferase (EC 2.1.3.3), encoded by CP001107_1_48.
- NAD + trans-4-Hydroxy-L-proline => 2 H+ + NADH + 3-Hydroxy-L-1-pyrroline-5-carboxylate in the cytosol. trans-4-Hydroxy-L-proline:NAD+ 5-oxidoreductase (EC 1.5.1.2), encoded by CP001107_1_1025.
- NADP + trans-4-Hydroxy-L-proline => 2 H+ + NADPH + 3-Hydroxy-L-1-pyrroline-5-carboxylate in the cytosol. trans-4-Hydroxy-L-proline:NADP+ 5-oxidoreductase (EC 1.5.1.2), encoded by CP001107_1_1025.
- L-Glutamate5-semialdehyde => H2O + H+ + 1-Pyrroline-5-carboxylate in the cytosol. L-glutamate 5-semialdehyde dehydratase (spontaneous), no gene assigned.
- 2 H+ + NADH + 1-Pyrroline-5-carboxylate => NAD + L-Proline in the cytosol. L-Proline:NAD+ 5-oxidoreductase (EC 1.5.1.2), encoded by CP001107_1_1025.
- L-Proline + Ubiquinone-8 => H+ + 1-Pyrroline-5-carboxylate + Ubiquinol-8 in the cytosol. proline oxidase (EC 1.5.1.2), encoded by CP001107_1_1025.
- 2 H+ + NADPH + 1-Pyrroline-5-carboxylate => NADP + L-Proline in the cytosol. L-Proline:NADP+ 5-oxidoreductase (EC 1.5.1.2), encoded by CP001107_1_1025.

Genes: CP001107_1_1025, CP001107_1_48